CoA catabolism in Homo sapiens
Subsystem of Model Exported from COBRA Toolbox (h-escoffier/MetabolicMediaLibrary), a genome-scale metabolic model of Homo sapiens. It holds 6 reactions and 11 genes.

1. Lysosomal Acid Phosphorylase (CoA), EC 3.1.3.2
   Water + Coenzyme A -> Orthophosphate + Dephospho Coenzyme A  (lysosome)
   Genes: ACP2 or ACP3 or ACP6 or ACP5
   Evidence: PMID 11923312, 11994049
   Note: IT. human enzymes overexpressed on E.coli, Pig Liver

2. Phosphatase (Pan4P), EC 3.1.3.-
   Water + Pantetheine 4-Phosphate -> Orthophosphate + Pantetheine  (cytoplasm)
   Evidence: PMID 11923312
   Note: IT. human enzymes overexpressed on E.coli

3. (R)-Pantetheine Amidohydrolase, EC 3.5.1.92
   Water + Pantetheine -> (R)-Pantothenate + Cysteamine  (cytoplasm)
   Genes: (VNN1 and VNN2 and VNN3P) or (VNN1 and VNN2 and VNN3P) or (VNN1 and VNN2 and VNN3P) or (VNN1 and VNN3P and VNN2) or (VNN2 and VNN1 and VNN3P) or (VNN1 and VNN3P and VNN2)
   Evidence: PMID 10567687, 11491533
   Note: EC 3.5.1- KEGG RXN R02973 RM

4. ATP:Pantothenate 4-Phosphotransferase, EC 2.7.1.33
   Adenosine Triphosphate + N-[(R)-Pantothenoyl]-L-Cysteinate <-> Proton + Adenosine Diphosphate + N-((R)-4-Phosphopantothenoyl)-L-Cysteine  (cytoplasm)
   Genes: PANK3 or PANK2 or PANK1 or PANK4
   Evidence: PMID 10625688, 13630913, 15105273, 15659606, 16040613

5. ATP:Pantothenate 4-Phosphotransferase, EC 2.7.1.33
   Adenosine Triphosphate + N-[(R)-Pantothenoyl]-L-Cysteinate <-> Proton + Adenosine Diphosphate + N-((R)-4-Phosphopantothenoyl)-L-Cysteine  (mitochondrion)
   Genes: PANK3 or PANK2 or PANK1 or PANK4
   Evidence: PMID 10625688, 13630913, 15105273, 15659606, 16040613

6. Lysosomal Acid Phosphorylase (CoA)
   Water + Coenzyme A -> Orthophosphate + Dephospho Coenzyme A  (extracellular)